bg11-EX_photon_e:127.48-control_30Context_Model (extrevaro/e-merlin): Arginine and proline metabolism
Organism: an organism or community that the file does not name
28 reactions and 25 genes.
The model file names no subsystems; reactions are grouped by the subsystem or pathway that their identifiers have in BiGG, VMH, KEGG or MetaCyc, so a group may be only a fragment of its pathway.

1. Aminobutyraldehyde dehydrogenase (ABUTD), EC 1.2.1.-, 1.2.1.19, 1.2.1.3
   H2O + NAD+ + 4-Aminobutanal => 2 H+ + NADH + 4-Aminobutanoate  (cytosol)
   Genes: SGL_RS15360

2. 4-aminobutyrate transaminase (ABTA), EC 2.6.1.19
   4-Aminobutanoate + 2-Oxoglutarate => L-Glutamate + Succinic semialdehyde  (cytosol)
   Genes: SGL_RS04875

3. Acetylornithine transaminase (ACOTA), EC 2.6.1.11
   N2-Acetyl-L-ornithine + 2-Oxoglutarate <=> L-Glutamate + N-Acetyl-L-glutamate 5-semialdehyde  (cytosol)
   Genes: SGL_RS04875

4. N-acetyl-g-glutamyl-phosphate reductase (AGPR), EC 1.2.1.38
   NADP+ + Phosphate + N-Acetyl-L-glutamate 5-semialdehyde <=> H+ + NADPH + N-Acetyl-L-glutamyl 5-phosphate  (cytosol)
   Genes: SGL_RS15325

5. N-acetylglutamate synthase (ACGS), EC 2.3.1.1
   Acetyl-CoA + L-Glutamate => H+ + N-Acetyl-L-glutamate + CoA  (cytosol)
   Genes: SGL_RS10330

6. Acetylglutamate kinase (ACGK), EC 2.7.2.8
   ATP C10H12N5O13P3 + N-Acetyl-L-glutamate => ADP C10H12N5O10P2 + N-Acetyl-L-glutamyl 5-phosphate  (cytosol)
   Genes: SGL_RS05885

7. Glutamate 5-kinase (GLU5K), EC 2.7.2.11
   ATP C10H12N5O13P3 + L-Glutamate => ADP C10H12N5O10P2 + L-Glutamate 5-phosphate  (cytosol)
   Genes: SGL_RS04550

8. Glutamate-5-semialdehyde dehydrogenase (G5SD), EC 1.2.1.41
   H+ + NADPH + L-Glutamate 5-phosphate => NADP+ + Phosphate + L-Glutamate 5-semialdehyde  (cytosol)
   Genes: SGL_RS14025 or SGL_RS14505

9. L-glutamate 5-semialdehyde dehydratase (spontaneous) (G5SADs)
   L-Glutamate 5-semialdehyde => H2O + H+ + 1-Pyrroline-5-carboxylate  (cytosol)

10. Pyrroline-5-carboxylate reductase(nadh) (P5CRx), EC 1.5.1.2, 1.5.99.8
   2 H+ + NADH + 1-Pyrroline-5-carboxylate => NAD+ + L-Proline  (cytosol)
   Genes: SGL_RS17305

11. Proline dehydrogenase (PROD2), EC 1.5.-.-, 1.5.99.8
   FAD + L-Proline => H+ + FADH2 + 1-Pyrroline-5-carboxylate  (cytosol)
   Genes: SGL_RS11170

12. 1-pyrroline-5-carboxylate dehydrogenase (P5CD), EC 1.2.1.88, 1.5.1.12
   2 H2O + NAD+ + 1-Pyrroline-5-carboxylate => H+ + NADH + L-Glutamate  (cytosol)
   Genes: SGL_RS11170

13. Succinate-semialdehyde dehydrogenase (NADP) (SSALy), EC 1.2.1.16, 1.2.1.79
   H2O + NADP+ + Succinic semialdehyde <=> 2 H+ + NADPH + Succinate  (cytosol)
   Genes: SGL_RS12900

14. Carbamoyl-phosphate synthase (glutamine-hydrolysing) (CBPS), EC 6.3.5.5
   H2O + 2 ATP C10H12N5O13P3 + Bicarbonate + L-Glutamine => 2 ADP C10H12N5O10P2 + 2 H+ + Phosphate + L-Glutamate + Carbamoyl phosphate  (cytosol)
   Genes: SGL_RS03590 and SGL_RS14530 and SGL_RS17390

15. Ornithine carbamoyltransferase (OCBT), EC 2.1.3.3
   Carbamoyl phosphate + Ornithine <=> H+ + Phosphate + L-Citrulline  (cytosol)
   Genes: SGL_RS16800

16. Argininosuccinate synthase (ARGSS), EC 6.3.4.5
   ATP C10H12N5O13P3 + L-Aspartate + L-Citrulline => H+ + Diphosphate + AMP C10H12N5O7P + N(omega)-(L-Arginino)succinate  (cytosol)
   Genes: SGL_RS18195

17. Argininosuccinate lyase (ARGSL), EC 4.3.2.1
   N(omega)-(L-Arginino)succinate <=> Fumarate + L-Arginine  (cytosol)
   Genes: SGL_RS05520

18. Arginine decarboxylase (ARGDC), EC 4.1.1.19
   H+ + L-Arginine => Agmatine + CO2  (cytosol)
   Genes: SGL_RS01915 and SGL_RS17330

19. Agmatinase (AGMT), EC 3.5.3.11
   H2O + Agmatine => Putrescine + Urea CH4N2O  (cytosol)
   Genes: SGL_RS02550

20. Spermidine synthase (SPMS), EC 2.5.1.16
   Putrescine + S-Adenosylmethioninamine => H+ + 5-Methylthioadenosine + Spermidine  (cytosol)

21. 5  methylthioadenosine phosphorylase (MTAP), EC 2.4.2.28
   Phosphate + 5-Methylthioadenosine => Adenine + 5-Methylthio-5-deoxy-D-ribose 1-phosphate  (cytosol)
   Genes: SGL_RS12240

22. 5-methylthioribose-1-phosphate isomerase (MTRI), EC 5.3.1.23
   5-Methylthio-5-deoxy-D-ribose 1-phosphate => 5-Methylthio-5-deoxy-D-ribulose 1-phosphate  (cytosol)
   Genes: SGL_RS12395

23. GUANIDINOBUTANAMIDE-NH3-RXN (AMID), EC 3.5.1.4
   H2O + 4 Guanidinobutanamide C5H13N4O => Ammonium + 4 Guanidinobutanoate C5H11N3O2  (cytosol)
   Genes: SGL_RS15160

24. Ornithine transaminase (ORNTA), EC 2.6.1.13
   2-Oxoglutarate + Ornithine => L-Glutamate + L-Glutamate 5-semialdehyde  (cytosol)
   Genes: SGL_RS04875

25. N4 AcetylaminobutanalNAD oxidoreductase (NABTNO), EC 1.2.1.3
   H2O + NAD+ + N4 Acetylaminobutanal C6H11NO2 => 2 H+ + NADH + 4 Acetamidobutanoate C6H10NO3  (cytosol)
   Genes: SGL_RS15360

26. Adenosylmethionine decarboxylase (ADMDC), EC 4.1.1.50
   H+ + S-Adenosyl-L-methionine => CO2 + S-Adenosylmethioninamine  (cytosol)

27. L-1-pyrroline-3-hydroxy-5-carboxylate dehydrogenase (PHCD), EC 1.2.1.88, 1.5.1, 1.5.1.12
   2 H2O + NAD+ + L 1 Pyrroline 3 hydroxy 5 carboxylate C5H6NO3 => H+ + NADH + L erythro 4 Hydroxyglutamate C5H8NO5  (cytosol)
   Genes: SGL_RS11170

28. L erythro 4 Hydroxyglutamate2 oxoglutarate aminotransferase (EHGLAT), EC 2.6.1.23
   2-Oxoglutarate + L erythro 4 Hydroxyglutamate C5H8NO5 => L-Glutamate + 4 Hydroxy 2 oxoglutarate C5H4O6  (cytosol)
   Genes: SGL_RS13785 or SGL_RS16530

Genes: SGL_RS15360, SGL_RS05520, SGL_RS01915, SGL_RS17330, SGL_RS18195, SGL_RS04875, SGL_RS05885, SGL_RS03590, SGL_RS14530, SGL_RS17390, SGL_RS10330, SGL_RS02550, SGL_RS15325, SGL_RS15160, SGL_RS13785, SGL_RS16530, SGL_RS04550, SGL_RS14025, SGL_RS14505, SGL_RS17305, SGL_RS16800, SGL_RS11170, SGL_RS12900, SGL_RS12240, SGL_RS12395